# Cardiolipin Biosynthesis CL(i-14:0/a-13:0/a-17:0/i-12:0)[rac] (SMP0358460)

Organism: Homo sapiens
Category: Metabolite Pathway / Metabolic

## Description
Cardiolipin (CL) is an important component of the inner mitochondrial membrane where it constitutes about 20% of the total lipid composition. It is essential for the optimal function of numerous enzymes that are involved in mitochondrial energy metabolism (Wikipedia). Cardiolipin biosynthesis occurs mainly in the mitochondria, but there also exists an alternative synthesis route for CDP-diacylglycerol that takes place in the endoplasmic reticulum. This second route may supplement this pathway. All membrane-localized enzymes are coloured dark green in the image. First, dihydroxyacetone phosphate (or glycerone phosphate) from glycolysis is used by the cytosolic enzyme glycerol-3-phosphate dehydrogenase [NAD(+)] to synthesize sn-glycerol 3-phosphate. Second, the mitochondrial outer membrane enzyme glycerol-3-phosphate acyltransferase esterifies an acyl-group to the sn-1 position of sn-glycerol 3-phosphate to form 1-acyl-sn-glycerol 3-phosphate (lysophosphatidic acid or LPA). Third, the enzyme 1-acyl-sn-glycerol-3-phosphate acyltransferase converts LPA into phosphatidic acid (PA or 1,2-diacyl-sn-glycerol 3-phosphate) by esterifying an acyl-group to the sn-2 position of the glycerol backbone. PA is then transferred to the inner mitochondrial membrane to continue cardiolipin synthesis. Fourth, magnesium-dependent phosphatidate cytidylyltransferase catalyzes the conversion of PA into CDP-diacylglycerol. Fifth, CDP-diacylglycerol--glycerol-3-phosphate 3-phosphatidyltransferase synthesizes phosphatidylglycerophosphate (PGP). Sixth, phosphatidylglycerophosphatase and protein-tyrosine phosphatase dephosphorylates PGP to form phosphatidylglycerol (PG). Last, cardiolipin synthase catalyzes the synthesis of cardiolipin by transferring a phosphatidyl group from a second CDP-diacylglycerol to PG. It requires a divalent metal cation cofactor.

## Reactions among these elements
1. Dihydroxyacetone phosphate + NADH => Glycerol 3-phosphate + NAD; catalyst: Glycerol-3-phosphate dehydrogenase [NAD(+)], cytoplasmic (GPD1)
2. Isotetradecanoyl-CoA + Glycerol 3-phosphate => Coenzyme A + LysoPA(i-14:0/0:0); catalyst: Glycerol-3-phosphate acyltransferase (GPAM)
3. LysoPA(i-14:0/0:0) + Anteisotridecanoyl-CoA => PA(i-14:0/a-13:0) + Coenzyme A; catalyst: 1-Acyl-sn-glycerol-3-phosphate acyltransferase epsilon (AGPAT5)
4. Cytidine triphosphate + PA(i-14:0/a-13:0) => Pyrophosphate + CDP-DG(i-14:0/a-13:0); catalyst: Phosphatidate cytidylyltransferase 2 (CDS2)
5. CDP-DG(i-14:0/a-13:0) + Glycerol 3-phosphate => PGP(i-14:0/a-13:0) + Cytidine monophosphate; catalyst: CDP-diacylglycerol--glycerol-3-phosphate 3-phosphatidyltransferase, mitochondrial (PGS1)

## Proteins
Glycerol-3-phosphate dehydrogenase [NAD(+)], cytoplasmic (GPD1, P21695); 1-Acyl-sn-glycerol-3-phosphate acyltransferase epsilon (AGPAT5, Q9NUQ2); Phosphatidate cytidylyltransferase 2 (CDS2, O95674); CDP-diacylglycerol--glycerol-3-phosphate 3-phosphatidyltransferase, mitochondrial (PGS1, Q32NB8); Phosphatidylglycerophosphatase and protein-tyrosine phosphatase 1 (PTPMT1, Q8WUK0); Cardiolipin synthase (CRLS1, Q9UJA2); Glycerol-3-phosphate acyltransferase

## Genes in the diagram
GPAM

## Metabolites
Anteisotridecanoyl-CoA; CDP-DG(a-17:0/i-12:0); CDP-DG(i-14:0/a-13:0); Coenzyme A; Cytidine monophosphate; Cytidine triphosphate; Dihydroxyacetone phosphate; Glycerol 3-phosphate; Hydrogen Ion; Isotetradecanoyl-CoA; LysoPA(i-14:0/0:0); NAD; NADH; PA(i-14:0/a-13:0); PG(16:0/16:0); PGP(i-14:0/a-13:0); Phosphate; Pyrophosphate; Water

## References
PMID 16678169, PMID 21173190, PMID 22409430, PMID 18238778, PMID 16460752, PMID 24549054, PMID 7772607, PMID 14702039, PMID 17974005